Alanine, aspartate and glutamate metabolism in [Eubacterium] sp. CAG:581 (metagenomic species pangenome msp_0529)
Subsystem of Gut microbiome atlas model msp_0529, a genome-scale metabolic model of [Eubacterium] sp. CAG:581 (metagenomic species pangenome msp_0529). It holds 14 reactions.
The model file names no subsystems; reactions are grouped by the subsystem or pathway that their identifiers have in BiGG, VMH, KEGG or MetaCyc, so a group may be only a fragment of its pathway.

1. L-Glutamate:NADP+ oxidoreductase (deaminating), EC 1.4.1.3, 1.4.1.4
   NADPH + NH3 + 2-Oxoglutarate + H+ => H2O + NADP + L-Glutamate  (cytosol)

2. L-Glutamate:ammonia ligase (ADP-forming), EC 6.3.1.2
   ATP + NH3 + L-Glutamate => ADP + Phosphate + L-Glutamine + H+  (cytosol)

3. L-Glutamate:NADP+ oxidoreductase (transaminating), EC 1.4.1.13
   NADPH + 2-Oxoglutarate + L-Glutamine + H+ => NADP + 2 L-Glutamate  (cytosol)

4. L-Aspartate:2-oxoglutarate aminotransferase, EC 2.6.1.1
   2-Oxoglutarate + L-Aspartate <=> L-Glutamate + Oxaloacetate  (cytosol)

5. 4-Aminobutanoate:2-oxoglutarate aminotransferase, EC 2.6.1.19
   2-Oxoglutarate + GABA <=> L-Glutamate + 4-Oxobutanoate  (cytosol)

6. L-Glutamine amidohydrolase, EC 3.5.1.2, 3.5.1.38, 6.3.5.5
   H2O + L-Glutamine => NH3 + L-Glutamate  (cytosol)

7. L-aspartate:L-glutamine amido-ligase (AMP-forming), EC 6.3.5.4
   H2O + ATP + L-Aspartate + L-Glutamine => PPi + AMP + L-Glutamate + L-Asparagine  (cytosol)

8. L-Asparagine amidohydrolase, EC 3.5.1.1, 3.5.1.38
   H2O + L-Asparagine => NH3 + L-Aspartate  (cytosol)

9. L-Aspartic acid:oxygen oxidoreductase (deaminating), EC 1.4.3.2, 1.4.3.16
   H2O + O2 + L-Aspartate => NH3 + H2O2 + Oxaloacetate  (cytosol)

10. L-Aspartate:ammonia ligase (AMP-forming), EC 6.3.1.1
   ATP + NH3 + L-Aspartate => PPi + AMP + L-Asparagine  (cytosol)

11. L-Citrulline:L-aspartate ligase (AMP-forming), EC 6.3.4.5
   ATP + L-Aspartate + Citrulline <=> PPi + AMP + L-Argininosuccinate  (cytosol)

12. N-(L-Argininosuccinate) arginie-lyase, EC 4.3.2.1
   L-Argininosuccinate => L-Arginine + Fumarate  (cytosol)

13. L-Glutamine:D-fructose-6-phosphate aminotransferase (hexose, EC 2.6.1.16
   L-Glutamine + D-fructose-6-phosphate => L-Glutamate + D-Glucosamine phosphate  (cytosol)

14. L-Alanine:NAD+ oxidoreductase (deaminating), EC 1.4.1.1
   NADH + NH3 + Pyruvate + H+ => H2O + NAD + L-Alanine  (cytosol)